dTDP-L-rhamnose biosynthesis in an organism or community that the file does not name
Subsystem of PC (cumbof/muODE), a genome-scale metabolic model of an organism or community that the file does not name. It holds 10 reactions and 4 genes.

1. alpha-D-Glucose 1-phosphate 1,6-phosphomutase (rxn00704_c0), EC 5.4.2.2
   Glucose-1-phosphate <=> D-glucose-6-phosphate  (cytosol)
   Genes: CP102288_1_566

2. D-Ribose 1,5-phosphomutase (rxn00778_c0), EC 5.4.2.2
   Ribose 1-phosphate <=> ribose-5-phosphate  (cytosol)
   Genes: CP102288_1_566

3. dTTP:alpha-D-glucose-1-phosphate thymidylyltransferase (rxn01675_c0), EC 2.7.7.24
   Glucose-1-phosphate + TTP <=> PPi + dTDPglucose  (cytosol)
   Genes: CP102288_1_417

4. dTDPglucose 4,6-hydro-lyase (rxn01997_c0), EC 4.2.1.46
   dTDPglucose => H2O + dTDP-4-oxo-6-deoxy-D-glucose  (cytosol)
   Genes: CP102288_1_1489

5. dTDP-4-dehydro-6-deoxy-D-glucose 3,5-epimerase (rxn02000_c0), EC 5.1.3.13
   dTDP-4-oxo-6-deoxy-D-glucose <=> dTDP-4-oxo-L-rhamnose  (cytosol)

6. dTDP-6-deoxy-L-mannose:NADP+ 4-oxidoreductase (rxn02003_c0), EC 1.1.1.133
   NADP + dTDP-rhamnose <=> H+ + NADPH + dTDP-4-oxo-L-rhamnose  (cytosol)
   Genes: CP102288_1_1490

7. alpha-D-Hexose 1-phosphate 1,6-phosphomutase (rxn02379_c0), EC 5.4.2.2
   alpha-D-Hexose 1-phosphate <=> alpha-D-Hexose 6-phosphate  (cytosol)
   Genes: CP102288_1_566

8. dTDP-6-deoxy-L-mannose:NADP+ 4-oxidoreductase (rxn03269_c0), EC 1.1.1.133
   NADP + GDP-L-rhamnose <=> H+ + NADPH + GDP-4-oxo-L-rhamnose  (cytosol)
   Genes: CP102288_1_1490

9. alpha-D-glucose 1,6-phosphomutase (rxn12204_c0), EC 5.4.2.2
   Glucose-1-phosphate <=> beta-D-Glucose 6-phosphate  (cytosol)
   Genes: CP102288_1_566

10. D-Ribose 1,5-phosphomutase (rxn15115_c0), EC 5.4.2.2
   Ribose 1-phosphate <=> alpha-D-Ribose 5-phosphate  (cytosol)
   Genes: CP102288_1_566

Genes: CP102288_1_566, CP102288_1_417, CP102288_1_1489, CP102288_1_1490